Glycolysis / Gluconeogenesis in Gardnerella vaginalis
Subsystem of 2702.329 (emmamglass/bacterialvaginosis_interactions), a genome-scale metabolic model of Gardnerella vaginalis. It holds 18 reactions and 30 genes.
The model file names no subsystems; reactions are grouped by the subsystem or pathway that their identifiers have in BiGG, VMH, KEGG or MetaCyc, so a group may be only a fragment of its pathway.
Gene identifiers with a prefix, such as bcho:BcFMB_06125, appear to be sequence matches in KEGG and can belong to other species.

1. 2-Phospho-D-glycerate 2,3-phosphomutase, EC 5.4.2.1, 5.4.2.11, 5.4.2.12
   3-Phosphoglycerate <=> 2-Phospho-D-glycerate  (cytosol)
   Genes: bcho:BcFMB_06125 or mib:UY43_C0001G0586 or bths:CNY62_11350 or ccz:CCALI_02366 or gvg:HMPREF0421_20538

2. 14-3-2-protein, EC 4.2.1.11
   2-Phospho-D-glycerate <=> H2O + Phosphoenolpyruvate  (cytosol)
   Genes: gvg:HMPREF0421_20718

3. ATP:pyruvate 2-O-phosphotransferase, EC 2.7.1.40
   ADP + Phosphoenolpyruvate + H+ <=> ATP + Pyruvate  (cytosol)
   Genes: gvg:HMPREF0421_20976

4. pyruvate dehydrogenase E1 component alpha subunit, EC 1.2.4.1, 2.2.1.6, 4.1.1.1
   Pyruvate + TPP + H+ => CO2 + 2-Hydroxyethyl-ThPP  (cytosol)
   Genes: gvg:HMPREF0421_20896

5. (S)-Lactate:NAD+ oxidoreductase, EC 1.1.1.27
   L-Lactate + NAD <=> NADH + Pyruvate + H+  (cytosol)
   Genes: gvg:HMPREF0421_20527 or gvh:HMPREF9231_0845

6. Aldose 1-epimerase, EC 5.1.3.3
   D-Glucose <=> beta-D-Glucose  (cytosol)
   Genes: gvg:HMPREF0421_21170

7. Glucokinase, EC 2.7.1.1, 2.7.1.2
   beta-D-Glucose + ATP <=> ADP + H+ + beta-D-Glucose 6-phosphate  (cytosol)
   Genes: gvh:HMPREF9231_0053 or pmo:Pmob_0855 or tto:Thethe_01622 or art:Arth_0580 or cth:Cthe_0390 or gvg:HMPREF0421_20897

8. Glucose-6-Phosphate Isomerase, EC 5.1.3.15, 5.3.1.9
   D-glucose-6-phosphate <=> beta-D-Glucose 6-phosphate  (cytosol)
   Genes: vei:Veis_4222 or gvh:HMPREF9231_0314

9. Glucose-6-Phosphate Isomerase, EC 5.3.1.9
   beta-D-Glucose 6-phosphate <=> D-fructose-6-phosphate  (cytosol)
   Genes: vei:Veis_4222 or gvh:HMPREF9231_0314

10. 3-PGK, EC 2.7.2.3
   ATP + 3-Phosphoglycerate <=> 1,3-Bisphospho-D-glycerate + ADP  (cytosol)
   Genes: dsd:GD606_04755 or gvg:HMPREF0421_20767

11. 3-phosphoglyceraldehyde dehydrogenase, EC 1.2.1.12, 1.2.1.59
   NAD + Phosphate + Glyceraldehyde3-phosphate <=> NADH + H+ + 1,3-Bisphospho-D-glycerate  (cytosol)
   Genes: gvg:HMPREF0421_21168

12. Phosphoglucomutase, EC 5.4.2.2, 5.4.2.5
   Glucose-1-phosphate <=> D-glucose-6-phosphate  (cytosol)
   Genes: gvg:HMPREF0421_20388 or stur:STURON_00823

13. 1,6-Diphosphofructose aldolase, EC 4.1.2.13
   1,6-di-O-phosphonato-beta-D-fructofuranose <=> Glycerone-phosphate + Glyceraldehyde3-phosphate  (cytosol)
   Genes: gvh:HMPREF9231_1338

14. Triosephosphate Isomerase, EC 5.3.1.1
   Glyceraldehyde3-phosphate <=> Glycerone-phosphate  (cytosol)
   Genes: gvg:HMPREF0421_20768 or tgy:X802_05030

15. ALCOHOL-DEHYDROG-RXN, EC 1.1.1.1, 1.1.1.71
   Ethanol + NAD <=> Acetaldehyde + NADH + H+  (cytosol)
   Genes: gvg:HMPREF0421_20841 or gvg:HMPREF0421_21285

16. Alpha-D-Glucose-1-Phosphate Phosphohydrolase, EC 3.1.3.10
   H2O + Glucose-1-phosphate => Phosphate + ALPHA-D-GLUCOSE  (cytosol)
   Genes: gvh:HMPREF9231_1023

17. ATP:alpha-D-glucose 6-phosphotransferase, EC 2.7.1.1, 2.7.1.2
   ALPHA-D-GLUCOSE + ATP <=> 6-O-phosphonato-alpha-D-glucopyranose + ADP + H+  (cytosol)
   Genes: gvh:HMPREF9231_0053 or pmo:Pmob_0855 or tto:Thethe_01622 or art:Arth_0580 or cth:Cthe_0390 or gvg:HMPREF0421_20897

18. RXN-6182, EC 5.3.1.9
   6-O-phosphonato-alpha-D-glucopyranose <=> 6-O-phosphonato-beta-D-fructofuranose  (cytosol)
   Genes: vei:Veis_4222 or gvh:HMPREF9231_0314